PYR-TO-BUT-NADPH in an organism or community that the file does not name
Subsystem of GCA_000026225.1 (dienerlab/2026_strain_course), a genome-scale metabolic model of an organism or community that the file does not name. It holds 3 reactions and 4 genes.

1. (S)-3-Hydroxybutanoyl-CoA:NADP+ oxidoreductase (rxn01452_c0), EC 1.1.1.157
   H+ + NADPH + Acetoacetyl-CoA -> NADP + (S)-3-Hydroxybutyryl-CoA  (cytosol)
   Genes: CU928158_2_1507

2. (S)-3-Hydroxybutanoyl-CoA:NADP+ oxidoreductase (rxn03861_c0), EC 1.1.1.36
   2 H+ + NADPH + Acetoacetyl-CoA -> NADP + 3-Hydroxybutanoyl-CoA  (cytosol)
   Genes: CU928158_2_1507 or CU928158_2_1735 or CU928158_2_3448 or CU928158_2_760

3. (S)-3-hydroxyacyl-CoA:NAD+ oxidoreductase (rxn04750_c0), EC 1.1.1.35
   H+ + NADH + 3-Oxoadipyl-CoA -> NAD + (3S)-3-Hydroxyadipyl-CoA  (cytosol)
   Genes: CU928158_2_1507 or CU928158_2_3448 or CU928158_2_760